Microbial metabolism in diverse environments - Rhizobium binae (part 2 of 2)
KEGG pathway rbq01120
Organism: Rhizobium binae (Prokaryotes > Bacteria > Alphaproteobacteria > Rhizobium)
Derived from the reference map by orthology, which does not show that the pathway is active here.

[Further reactions]
  D-Ribose 5-phosphate <=> 5-Phospho-alpha-D-ribose 1-diphosphate. ATP + D-Ribose 5-phosphate <=> AMP + 5-Phospho-alpha-D-ribose 1-diphosphate (R01049, EC 2.7.6.1). Catalysed by ribose-phosphate pyrophosphokinase: J2J99_15855, J2J99_28490.
  L-Lysine <=> N6-Hydroxy-L-lysine. L-Lysine + Oxygen + NADPH + H+ <=> N6-Hydroxy-L-lysine + NADP+ + H2O (R00448, EC 1.14.13.59). Catalysed by lysine N6-hydroxylase: J2J99_23410.
  N6-Hydroxy-L-lysine <=> N6-Acetyl-N6-hydroxy-L-lysine. Acetyl-CoA + N6-Hydroxy-L-lysine <=> CoA + N6-Acetyl-N6-hydroxy-L-lysine (R03168, EC 2.3.1.102). Catalysed by acetyl CoA:N6-hydroxylysine acetyl transferase: J2J99_23395.
  Glutaconyl-1-CoA <=> Crotonoyl-CoA. Glutaconyl-1-CoA <=> Crotonoyl-CoA + CO2 (R03028, EC 1.3.8.6, 7.2.4.5). Catalysed by glutaconyl-CoA/methylmalonyl-CoA decarboxylase subunit gamma: J2J99_29525.
  D-Lysine <=> 6-Amino-2-oxohexanoate. D-Lysine + 2-Oxo acid <=> 6-Amino-2-oxohexanoate + D-Amino acid (R02851, EC 2.6.1.21). Catalysed by D-alanine transaminase: J2J99_10280.
  L-Serine <=> O-Acetyl-L-serine. L-Serine + Acetyl-CoA <=> O-Acetyl-L-serine + CoA (R00586, EC 2.3.1.30). Catalysed by serine O-acetyltransferase: cysE (J2J99_09890), cysE (J2J99_19240).
  Hydrogen sulfide + O-Acetyl-L-serine <=> Acetate + L-Cysteine. O-Acetyl-L-serine + Hydrogen sulfide <=> L-Cysteine + Acetate (R00897, EC 2.5.1.47). Catalysed by cysteine synthase: cysK (J2J99_01830), J2J99_09205.
  L-Serine <=> 5,10-Methylenetetrahydromethanopterin. L-Serine + 5,6,7,8-Tetrahydromethanopterin <=> 5,10-Methylenetetrahydromethanopterin + Glycine + H2O (R09099, EC 2.1.2.1). Catalysed by glycine hydroxymethyltransferase: J2J99_07760.
  2-Phospho-D-glycerate <=> 3-Phospho-D-glycerate (R01518, EC 5.4.2.11). Catalysed by 2,3-bisphosphoglycerate-dependent phosphoglycerate mutase: J2J99_01060, J2J99_12270.
  alpha-D-Glucose 6-phosphate <=> beta-D-Fructose 6-phosphate (R02740, EC 5.3.1.9). Catalysed by glucose-6-phosphate isomerase: pgi.
  Homogentisate <=> 4-Maleylacetoacetate. Homogentisate + Oxygen <=> 4-Maleylacetoacetate (R02519, EC 1.13.11.5). Catalysed by homogentisate 1,2-dioxygenase: J2J99_08980.
  4-Maleylacetoacetate <=> 4-Fumarylacetoacetate (R03181, EC 5.2.1.2). Catalysed by maleylacetoacetate isomerase: maiA (J2J99_08990), maiA (J2J99_12580).
  Benzene-1,2,4-triol <=> 2-Maleylacetate. Benzene-1,2,4-triol + Oxygen <=> 2-Maleylacetate (R03891, EC 1.13.11.37). Catalysed by hydroxyquinol 1,2-dioxygenase: J2J99_28420.
  Benzene-1,2,4-triol <=> 3-Hydroxy-cis,cis-muconate. Benzene-1,2,4-triol + Oxygen <=> 3-Hydroxy-cis,cis-muconate (R04061, EC 1.13.11.37). Catalysed by hydroxyquinol 1,2-dioxygenase: J2J99_28420.
  3-Fumarylpyruvate <=> Fumarate + Pyruvate. 3-Fumarylpyruvate + H2O <=> Fumarate + Pyruvate (R01085, EC 3.7.1.20). Catalysed by fumarylpyruvate hydrolase: J2J99_14275.
  3,4-Dihydroxybenzoate <=> 3-Carboxy-cis,cis-muconate. 3,4-Dihydroxybenzoate + Oxygen <=> 3-Carboxy-cis,cis-muconate (R01631, EC 1.13.11.3). Catalysed by protocatechuate 3,4-dioxygenase, alpha subunit: pcaG (J2J99_27325); protocatechuate 3,4-dioxygenase, beta subunit: pcaH (J2J99_27330).
  Formate <=> CO2. Formate + NAD+ <=> H+ + CO2 + NADH (R00519, EC 1.17.1.9). Catalysed by formate dehydrogenase major subunit: fdhF (J2J99_20450); formate dehydrogenase iron-sulfur subunit: J2J99_20455; formate dehydrogenase subunit delta: J2J99_20440; formate dehydrogenase subunit gamma: J2J99_20460.
  4-Hydroxybenzoate <=> 3,4-Dihydroxybenzoate. 4-Hydroxybenzoate + Oxygen + NADPH + H+ <=> 3,4-Dihydroxybenzoate + NADP+ + H2O (R01298, EC 1.14.13.2). Catalysed by p-hydroxybenzoate 3-monooxygenase: pobA (J2J99_17910).
  2,3-Dihydroxytoluene <=> 2-Hydroxy-6-keto-2,4-heptadienoate. 2,3-Dihydroxytoluene + Oxygen <=> 2-Hydroxy-6-keto-2,4-heptadienoate (R04089, EC 1.13.11.2). Catalysed by catechol 2,3-dioxygenase: J2J99_06520.
  Formaldehyde <=> Formate. Formaldehyde + NAD+ + H2O <=> Formate + NADH + H+ (R00604, EC 1.2.1.46). Catalysed by glutathione-independent formaldehyde dehydrogenase: fdhA (J2J99_26445).
  Formaldehyde <=> S-(Hydroxymethyl)glutathione. Glutathione + Formaldehyde <=> S-(Hydroxymethyl)glutathione (R06982, EC 4.4.1.22). Catalysed by S-(hydroxymethyl)glutathione synthase: gfa (J2J99_23700).
  S-(Hydroxymethyl)glutathione <=> S-Formylglutathione. S-(Hydroxymethyl)glutathione + NAD+ <=> S-Formylglutathione + NADH + H+ (R06983, EC 1.1.1.284). Catalysed by S-(hydroxymethyl)glutathione dehydrogenase / alcohol dehydrogenase: J2J99_23690.
  S-Formylglutathione <=> Formate. S-Formylglutathione + H2O <=> Formate + Glutathione (R00527, EC 3.1.2.12). Catalysed by S-formylglutathione hydrolase: fghA (J2J99_23695).
  N-Methyl-L-glutamate <=> Formaldehyde. N-Methyl-L-glutamate + Acceptor + H2O <=> L-Glutamate + Formaldehyde + Reduced acceptor (R00609, EC 1.5.99.5). Catalysed by methylglutamate dehydrogenase subunit A: J2J99_31645; methylglutamate dehydrogenase subunit B: J2J99_31650; methylglutamate dehydrogenase subunit C: J2J99_31655; methylglutamate dehydrogenase subunit D: J2J99_31660.
  D-Gluconic acid <=> 6-Phospho-D-gluconate. ATP + D-Gluconic acid <=> ADP + 6-Phospho-D-gluconate (R01737, EC 2.7.1.12). Catalysed by gluconokinase: J2J99_03955, J2J99_26560.
  2-Dehydro-3-deoxy-D-gluconate <=> (4S)-4,6-Dihydroxy-2,5-dioxohexanoate. 2-Dehydro-3-deoxy-D-gluconate + NAD+ <=> (4S)-4,6-Dihydroxy-2,5-dioxohexanoate + NADH + H+ (R01542, EC 1.1.1.127). Catalysed by 2-dehydro-3-deoxy-D-gluconate 5-dehydrogenase: kduD (J2J99_28670).
  L-Aspartate 4-semialdehyde <=> (2S,4S)-4-Hydroxy-2,3,4,5-tetrahydrodipicolinate. L-Aspartate 4-semialdehyde + Pyruvate <=> (2S,4S)-4-Hydroxy-2,3,4,5-tetrahydrodipicolinate + H2O (R10147, EC 4.3.3.7). Catalysed by 4-hydroxy-tetrahydrodipicolinate synthase: J2J99_03225, J2J99_07155, J2J99_14690, J2J99_20555, J2J99_22840, J2J99_24350, J2J99_31010, J2J99_33085.
  5-Hydroxyectoine <=> (2S,3S)-2-Acetamido-3-hydroxy-4-aminobutyrate. 5-Hydroxyectoine + H2O <=> (2S,3S)-2-Acetamido-3-hydroxy-4-aminobutyrate (R13638, EC 3.5.4.44). Catalysed by ectoine hydrolase: doeA, J2J99_30815, J2J99_30825, J2J99_30865, J2J99_31785, J2J99_31800.
  (2S,3S)-2-Acetamido-3-hydroxy-4-aminobutyrate <=> 4-Amino-L-allothreonine. (2S,3S)-2-Acetamido-3-hydroxy-4-aminobutyrate + H2O <=> 4-Amino-L-allothreonine + Acetate (R13639, EC 3.5.1.125). Catalysed by N2-acetyl-L-2,4-diaminobutanoate deacetylase: doeB.
  2-Oxohept-3-enedioate <=> 2,4-Dihydroxyhept-2-enedioate. 2-Oxohept-3-enedioate + H2O <=> 2,4-Dihydroxyhept-2-enedioate (R04132, EC 4.2.1.-). Catalysed by 2-oxo-hept-3-ene-1,7-dioate hydratase: hpaH (J2J99_09925), hpaH (J2J99_22500).
  3-Hydroxypimeloyl-CoA <=> 3-Oxopimeloyl-CoA. 3-Hydroxypimeloyl-CoA + NAD+ <=> 3-Oxopimeloyl-CoA + NADH + H+ (R05305, EC 1.1.1.35). Catalysed by 3-hydroxyacyl-CoA dehydrogenase / enoyl-CoA hydratase / 3-hydroxybutyryl-CoA epimerase: J2J99_02935.
  Xanthine <=> Urate. Xanthine + NAD+ + H2O <=> Urate + NADH + H+ (R02103, EC 1.17.1.4). Catalysed by xanthine dehydrogenase small subunit: xdhA (J2J99_16355); xanthine dehydrogenase large subunit: xdhB (J2J99_16360).
  5-Hydroxyisourate <=> 5-Hydroxy-2-oxo-4-ureido-2,5-dihydro-1H-imidazole-5-carboxylate. 5-Hydroxyisourate + H2O <=> 5-Hydroxy-2-oxo-4-ureido-2,5-dihydro-1H-imidazole-5-carboxylate (R06601, EC 3.5.2.17). Catalysed by 5-hydroxyisourate hydrolase: uraH (J2J99_16445).
  (S)-Allantoin <=> Allantoate. (S)-Allantoin + H2O <=> Allantoate (R02425, EC 3.5.2.5). Catalysed by allantoinase: J2J99_01955; allantoinase: puuE (J2J99_16465).
  Urea <=> HCO3- + Ammonia. Urea + 2 H2O <=> HCO3- + 2 Ammonia (R13420, EC 3.5.1.5). Catalysed by urease subunit alpha: ureC (J2J99_17280); urease subunit beta: J2J99_17295; urease subunit gamma: J2J99_17305.
  Ammonia <=> L-Glutamine. ATP + L-Glutamate + Ammonia <=> ADP + Orthophosphate + L-Glutamine (R00253, EC 6.3.1.2). Catalysed by glutamine synthetase: J2J99_03725, J2J99_06965, glnA (J2J99_11055), J2J99_15205, J2J99_16260, glnA (J2J99_29910).
  (S)-Ureidoglycine <=> (S)-Ureidoglycolate. (S)-Ureidoglycine + H2O <=> (S)-Ureidoglycolate + Ammonia (R05554, EC 3.5.3.26). Catalysed by (S)-ureidoglycine aminohydrolase: J2J99_28305.
  (S)-Allantoin <=> (R)(-)-Allantoin (R03925, EC 5.1.99.3). Catalysed by allantoin racemase: J2J99_15310.
  Acrylamide <=> Acrylonitrile. Acrylamide <=> Acrylonitrile + H2O (R05379, EC 4.2.1.84). Catalysed by nitrile hydratase subunit alpha: nthA (J2J99_14650); nitrile hydratase subunit beta: nthB (J2J99_14645).
  3'-Phosphoadenylyl sulfate <=> Adenylyl sulfate. 3'-Phosphoadenylyl sulfate + H2O <=> Adenylyl sulfate + Orthophosphate (R00508, EC 3.1.3.7). Catalysed by 3'(2'), 5'-bisphosphate nucleotidase: cysQ (J2J99_17390).
  O-Succinyl-L-homoserine + Hydrogen sulfide <=> L-Homocysteine + Succinate (R01288, EC 2.5.1.-). Catalysed by O-succinylhomoserine sulfhydrylase: J2J99_02755.
  Hydrogen sulfide <=> Polysulfide. n Hydrogen sulfide + n Quinone <=> Polysulfide + n Hydroquinone (R10152, EC 1.8.5.4). Catalysed by sulfide:quinone oxidoreductase: J2J99_22110.
  3-Oxoadipate <=> 2-Maleylacetate. 3-Oxoadipate + NAD+ <=> 2-Maleylacetate + NADH + H+ (R02988, EC 1.3.1.32). Catalysed by maleylacetate reductase: J2J99_28415.
  3-Oxoadipate <=> 2-Maleylacetate. 3-Oxoadipate + NADP+ <=> 2-Maleylacetate + NADPH + H+ (R02989, EC 1.3.1.32). Catalysed by maleylacetate reductase: J2J99_28415.
  Nitrogen <=> Ammonia. 16 ATP + Nitrogen + 8 Reduced ferredoxin + 8 H+ + 16 H2O <=> 16 Orthophosphate + 16 ADP + 8 Oxidized ferredoxin + 2 Ammonia + Hydrogen (R05185, EC 1.18.6.1). Catalysed by nitrogenase molybdenum-iron protein alpha chain: nifD; nitrogenase iron protein NifH: nifH; nitrogenase molybdenum-iron protein beta chain: nifK.
  Thiosulfate <=> Sulfite. Thiosulfate + Cyanide ion <=> Sulfite + Thiocyanate (R01931, EC 2.8.1.1). Catalysed by thiosulfate/3-mercaptopyruvate sulfurtransferase: sseA (J2J99_09195).
  Parapyruvate <=> Pyruvate. Parapyruvate <=> 2 Pyruvate (R00008, EC 4.1.3.17). Catalysed by 4-hydroxy-4-methyl-2-oxoglutarate aldolase: J2J99_26680.
  Carbamoyl phosphate <=> Ammonia + CO2. ATP + Ammonia + HCO3- <=> ADP + Carbamoyl phosphate + H2O (R00150, EC 2.7.2.2). Catalysed by carbamate kinase: arcC (J2J99_00630).
  D-Glucose 1-phosphate <=> UDP-glucose. UTP + D-Glucose 1-phosphate <=> Diphosphate + UDP-glucose (R00289, EC 2.7.7.9). Catalysed by UTP--glucose-1-phosphate uridylyltransferase: galU (J2J99_18880).
  UDP-glucose <=> UDP-glucuronate. UDP-glucose + H2O + 2 NAD+ <=> UDP-glucuronate + 2 NADH + 2 H+ (R00286, EC 1.1.1.22). Catalysed by UDPglucose 6-dehydrogenase: J2J99_16935.
  4-Carboxy-4-hydroxy-2-oxoadipate <=> Pyruvate + Oxaloacetate. 4-Carboxy-4-hydroxy-2-oxoadipate <=> Oxaloacetate + Pyruvate (R00350, EC 4.1.3.17). Catalysed by 4-hydroxy-4-methyl-2-oxoglutarate aldolase: J2J99_26680.
  O-Phospho-L-serine <=> L-Serine. O-Phospho-L-serine + H2O <=> L-Serine + Orthophosphate (R00582, EC 3.1.3.3). Catalysed by phosphoserine phosphatase: serB (J2J99_14710).
  Ethanol <=> Acetaldehyde. Ethanol + NADP+ <=> Acetaldehyde + NADPH + H+ (R00746, EC 1.1.1.2). Catalysed by alcohol dehydrogenase (NADP+): J2J99_14515.
  Ethanol <=> Acetaldehyde. Ethanol + NAD+ <=> Acetaldehyde + NADH + H+ (R00754, EC 1.1.1.1). Catalysed by alcohol dehydrogenase: J2J99_06315, J2J99_12885; S-(hydroxymethyl)glutathione dehydrogenase / alcohol dehydrogenase: J2J99_23690; alcohol dehydrogenase, propanol-preferring: J2J99_06315, J2J99_26370.
  D-Fructose 1-phosphate <=> Glycerone phosphate. D-Fructose 1-phosphate <=> Glycerone phosphate + D-Glyceraldehyde (R02568, EC 4.1.2.13). Catalysed by fructose-bisphosphate aldolase, class I: J2J99_18555.
  alpha-D-Glucose <=> beta-D-Glucose (R01602, EC 5.1.3.3). Catalysed by aldose 1-epimerase: J2J99_19595, J2J99_21500.
  D-Glucono-1,5-lactone <=> D-Gluconic acid. D-Glucono-1,5-lactone + H2O <=> D-Gluconic acid (R01519, EC 3.1.1.17). Catalysed by gluconolactonase: J2J99_19640, J2J99_25315, J2J99_26185, J2J99_26535.
  beta-D-Glucose <=> beta-D-Glucose 6-phosphate. ATP + beta-D-Glucose <=> ADP + beta-D-Glucose 6-phosphate (R01600, EC 2.7.1.2). Catalysed by glucokinase: J2J99_01075, J2J99_28500.
  alpha-D-Glucose <=> alpha-D-Glucose 6-phosphate. ATP + alpha-D-Glucose <=> ADP + alpha-D-Glucose 6-phosphate (R01786, EC 2.7.1.2). Catalysed by glucokinase: J2J99_01075, J2J99_28500.
  D-Glucose 1-phosphate <=> alpha-D-Glucose 6-phosphate (R00959, EC 5.4.2.2). Catalysed by phosphoglucomutase: J2J99_19075.
  Butanoyl-CoA <=> Crotonoyl-CoA. Butanoyl-CoA + FAD <=> FADH2 + Crotonoyl-CoA (R01175, EC 1.3.8.1). Catalysed by butyryl-CoA dehydrogenase: J2J99_24675.
  myo-Inositol <=> 2,4,6/3,5-Pentahydroxycyclohexanone. myo-Inositol + NAD+ <=> 2,4,6/3,5-Pentahydroxycyclohexanone + NADH + H+ (R01183, EC 1.1.1.18). Catalysed by myo-inositol 2-dehydrogenase / D-chiro-inositol 1-dehydrogenase: iolG (J2J99_16580).
  2,4,6/3,5-Pentahydroxycyclohexanone <=> 3D-3,5/4-Trihydroxycyclohexane-1,2-dione. 2,4,6/3,5-Pentahydroxycyclohexanone <=> 3D-3,5/4-Trihydroxycyclohexane-1,2-dione + H2O (R02782, EC 4.2.1.44). Catalysed by inosose dehydratase: iolE (J2J99_07105).
  3D-3,5/4-Trihydroxycyclohexane-1,2-dione <=> 5-Deoxy-D-glucuronate. 3D-3,5/4-Trihydroxycyclohexane-1,2-dione + H2O <=> 5-Deoxy-D-glucuronate (R08603, EC 3.7.1.22). Catalysed by 3D-(3,5/4)-trihydroxycyclohexane-1,2-dione acylhydrolase (decyclizing): iolD (J2J99_07110).
  5-Deoxy-D-glucuronate <=> 2-Deoxy-5-keto-D-gluconic acid (R08503, EC 5.3.1.30). Catalysed by 5-deoxy-glucuronate isomerase: iolB (J2J99_07100), J2J99_24575.
  2-Deoxy-5-keto-D-gluconic acid <=> 2-Deoxy-5-keto-D-gluconic acid 6-phosphate. 2-Deoxy-5-keto-D-gluconic acid + ATP <=> 2-Deoxy-5-keto-D-gluconic acid 6-phosphate + ADP (R05661, EC 2.7.1.92). Catalysed by 5-dehydro-2-deoxygluconokinase: iolC (J2J99_07115).
  Benzoyl phosphate <=> Benzoate. Benzoyl phosphate + H2O <=> Benzoate + Orthophosphate (R01421, EC 3.6.1.7). Catalysed by acylphosphatase: J2J99_12365.
  D-Glucuronate <=> D-Fructuronate (R01482, EC 5.3.1.12). Catalysed by glucuronate isomerase: uxaC.
  Pyridoxine <=> Pyridoxal. Pyridoxine + NADP+ <=> Pyridoxal + NADPH + H+ (R01708, EC 1.1.1.65). Catalysed by pyridoxine 4-dehydrogenase: J2J99_02460, J2J99_26800.
  Pyridoxamine <=> Pyridoxal. Pyridoxamine + H2O + Oxygen <=> Pyridoxal + Ammonia + Hydrogen peroxide (R01710, EC 1.4.3.5). Catalysed by pyridoxamine 5'-phosphate oxidase: pdxH (J2J99_04960), J2J99_23170.
  Pyridoxine <=> Pyridoxal. Pyridoxine + Oxygen <=> Pyridoxal + Hydrogen peroxide (R01711, EC 1.4.3.5). Catalysed by pyridoxamine 5'-phosphate oxidase: pdxH, J2J99_23170.
  L-Homoserine <=> O-Phospho-L-homoserine. ATP + L-Homoserine <=> ADP + O-Phospho-L-homoserine (R01771, EC 2.7.1.39). Catalysed by homoserine kinase type II: J2J99_05065.
  O-Phospho-L-homoserine <=> L-Threonine. O-Phospho-L-homoserine + H2O <=> L-Threonine + Orthophosphate (R01466, EC 4.2.3.1). Catalysed by threonine synthase: J2J99_05150.
  L-Threonine <=> Glycine. L-Threonine <=> Glycine + Acetaldehyde (R00751, EC 4.1.2.48). Catalysed by threonine aldolase: J2J99_18910.
  L-Homoserine <=> L-Aspartate 4-semialdehyde. L-Homoserine + NAD+ <=> L-Aspartate 4-semialdehyde + NADH + H+ (R01773, EC 1.1.1.3). Catalysed by homoserine dehydrogenase: J2J99_09735.
  L-Homoserine <=> L-Aspartate 4-semialdehyde. L-Homoserine + NADP+ <=> L-Aspartate 4-semialdehyde + NADPH + H+ (R01775, EC 1.1.1.3). Catalysed by homoserine dehydrogenase: J2J99_09735.
  L-Homoserine <=> O-Succinyl-L-homoserine. Succinyl-CoA + L-Homoserine <=> CoA + O-Succinyl-L-homoserine (R01777, EC 2.3.1.46). Catalysed by homoserine O-succinyltransferase/O-acetyltransferase: J2J99_21495.
  Androstenedione <=> Androsta-1,4-diene-3,17-dione. Androstenedione + Acceptor <=> Androsta-1,4-diene-3,17-dione + Reduced acceptor (R09884, EC 1.3.99.4). Catalysed by 3-oxosteroid 1-dehydrogenase: J2J99_22330.
  L-Rhamnose <=> L-Rhamnulose (R02437, EC 5.3.1.14). Catalysed by L-rhamnose isomerase / sugar isomerase: rhaI (J2J99_28050).
  2,4-Diketo-3-deoxy-L-fuconate <=> (S)-Lactate. 2,4-Diketo-3-deoxy-L-fuconate + H2O <=> (S)-Lactate + Pyruvate (R10691, EC 3.7.1.26). Catalysed by 2,4-didehydro-3-deoxy-L-rhamnonate hydrolase: J2J99_00085.
  D-Mannonate <=> D-Fructuronate. D-Mannonate + NAD+ <=> D-Fructuronate + NADH + H+ (R02454, EC 1.1.1.57). Catalysed by fructuronate reductase: J2J99_00465.
  epsilon-Caprolactone <=> 6-Hydroxyhexanoic acid. epsilon-Caprolactone + H2O <=> 6-Hydroxyhexanoic acid (R03751, EC 3.1.1.17). Catalysed by gluconolactonase: J2J99_19640, J2J99_25315, J2J99_26185, J2J99_26535.
  4-Hydroxyphenylacetate <=> 3,4-Dihydroxyphenylacetate. 4-Hydroxyphenylacetate + Oxygen + NADH + H+ <=> 3,4-Dihydroxyphenylacetate + NAD+ + H2O (R02698, EC 1.14.14.9). Catalysed by 4-hydroxyphenylacetate 3-monooxygenase: J2J99_22425.
  N-Succinyl-LL-2,6-diaminoheptanedioate <=> LL-2,6-Diaminoheptanedioate. N-Succinyl-LL-2,6-diaminoheptanedioate + H2O <=> Succinate + LL-2,6-Diaminoheptanedioate (R02734, EC 3.5.1.18). Catalysed by succinyl-diaminopimelate desuccinylase: dapE (J2J99_02300).
  LL-2,6-Diaminoheptanedioate <=> meso-2,6-Diaminoheptanedioate (R02735, EC 5.1.1.7). Catalysed by diaminopimelate epimerase: J2J99_21070.
  meso-2,6-Diaminoheptanedioate <=> L-Lysine. meso-2,6-Diaminoheptanedioate <=> L-Lysine + CO2 (R00451, EC 4.1.1.20). Catalysed by diaminopimelate decarboxylase: lysA (J2J99_20130).
  2-Carboxy-2,5-dihydro-5-oxofuran-2-acetate <=> 3-Carboxy-cis,cis-muconate (R03307, EC 5.5.1.2). Catalysed by 3-carboxy-cis,cis-muconate cycloisomerase: J2J99_27320.
  2-Carboxy-2,5-dihydro-5-oxofuran-2-acetate <=> 2-Oxo-2,3-dihydrofuran-5-acetate. 2-Carboxy-2,5-dihydro-5-oxofuran-2-acetate <=> 2-Oxo-2,3-dihydrofuran-5-acetate + CO2 (R03470, EC 4.1.1.44). Catalysed by 4-carboxymuconolactone decarboxylase: pcaC (J2J99_27335), J2J99_30830, J2J99_32680.
  (2E)-5-Methylhexa-2,4-dienoyl-CoA <=> 3-Hydroxy-5-methylhex-4-enoyl-CoA. (2E)-5-Methylhexa-2,4-dienoyl-CoA + H2O <=> 3-Hydroxy-5-methylhex-4-enoyl-CoA (R08093, EC 4.2.1.17). Catalysed by enoyl-CoA hydratase: J2J99_01980; 3-hydroxyacyl-CoA dehydrogenase / enoyl-CoA hydratase / 3-hydroxybutyryl-CoA epimerase: J2J99_02935.
  3-Hydroxy-5-methylhex-4-enoyl-CoA <=> 5-Methyl-3-oxo-4-hexenoyl-CoA. 3-Hydroxy-5-methylhex-4-enoyl-CoA + NAD+ <=> 5-Methyl-3-oxo-4-hexenoyl-CoA + NADH + H+ (R08094, EC 1.1.1.35). Catalysed by 3-hydroxyacyl-CoA dehydrogenase / enoyl-CoA hydratase / 3-hydroxybutyryl-CoA epimerase: J2J99_02935.
  (S)-4-Hydroxymandelate <=> 4-Hydroxyphenylglyoxylate. (S)-4-Hydroxymandelate + Acceptor <=> 4-Hydroxyphenylglyoxylate + Reduced acceptor (R04160, EC 1.1.99.31). Catalysed by (S)-mandelate dehydrogenase: J2J99_03850.
  2-Chloromaleylacetate <=> 2-Maleylacetate. 2-Chloromaleylacetate + NADH <=> 2-Maleylacetate + NAD+ + Cl- (R05355, EC 1.3.1.32). Catalysed by maleylacetate reductase: J2J99_28415.
  O-Phospho-L-serine <=> 3-Phosphonooxypyruvate. O-Phospho-L-serine + 2-Oxoglutarate <=> 3-Phosphonooxypyruvate + L-Glutamate (R04173, EC 2.6.1.52). Catalysed by phosphoserine aminotransferase: J2J99_18310.
  2,3,4,5-Tetrahydrodipicolinate <=> (2S,4S)-4-Hydroxy-2,3,4,5-tetrahydrodipicolinate. 2,3,4,5-Tetrahydrodipicolinate + NAD+ + H2O <=> (2S,4S)-4-Hydroxy-2,3,4,5-tetrahydrodipicolinate + NADH + H+ (R04198, EC 1.17.1.8). Catalysed by 4-hydroxy-tetrahydrodipicolinate reductase: J2J99_01065, J2J99_13810.
  2,3,4,5-Tetrahydrodipicolinate <=> (2S,4S)-4-Hydroxy-2,3,4,5-tetrahydrodipicolinate. 2,3,4,5-Tetrahydrodipicolinate + NADP+ + H2O <=> (2S,4S)-4-Hydroxy-2,3,4,5-tetrahydrodipicolinate + NADPH + H+ (R04199, EC 1.17.1.8). Catalysed by 4-hydroxy-tetrahydrodipicolinate reductase: J2J99_01065, J2J99_13810.
  2-Bromomaleylacetate <=> 2-Maleylacetate. 2-Bromomaleylacetate + NADH + H+ <=> 2-Maleylacetate + NAD+ + Bromide (R07781, EC 1.3.1.32). Catalysed by maleylacetate reductase: J2J99_28415.
  2,3,4,5-Tetrahydrodipicolinate <=> N-Succinyl-2-L-amino-6-oxoheptanedioate. Succinyl-CoA + 2,3,4,5-Tetrahydrodipicolinate + H2O <=> CoA + N-Succinyl-2-L-amino-6-oxoheptanedioate (R04365, EC 2.3.1.117). Catalysed by 2,3,4,5-tetrahydropyridine-2,6-dicarboxylate N-succinyltransferase: dapD (J2J99_02305).
  N-Succinyl-LL-2,6-diaminoheptanedioate <=> N-Succinyl-2-L-amino-6-oxoheptanedioate. N-Succinyl-LL-2,6-diaminoheptanedioate + 2-Oxoglutarate <=> N-Succinyl-2-L-amino-6-oxoheptanedioate + L-Glutamate (R04475, EC 2.6.1.17). Catalysed by acetylornithine/N-succinyldiaminopimelate aminotransferase: J2J99_02735.
  3-Sulfocatechol <=> 2-Hydroxymuconate. 3-Sulfocatechol + Oxygen + H2O <=> 2-Hydroxymuconate + Sulfite (R07795, EC 1.13.11.2). Catalysed by catechol 2,3-dioxygenase: J2J99_06520.
  Chloroacetaldehyde <=> Chloroacetic acid. Chloroacetaldehyde + NAD+ + H2O <=> Chloroacetic acid + NADH + H+ (R05286, EC 1.2.1.3). Catalysed by aldehyde dehydrogenase (NAD+): J2J99_22255, J2J99_23825.
  Chloroacetic acid <=> Glycolate. Chloroacetic acid + H2O <=> Glycolate + Hydrochloric acid (R05287, EC 3.8.1.2). Catalysed by 2-haloacid dehalogenase: J2J99_23805.
  trans-3-Chloro-2-propene-1-ol <=> trans-3-Chloroallyl aldehyde. trans-3-Chloro-2-propene-1-ol + NAD+ <=> trans-3-Chloroallyl aldehyde + NADH + H+ (R05233, EC 1.1.1.1). Catalysed by alcohol dehydrogenase: J2J99_06315, J2J99_12885; S-(hydroxymethyl)glutathione dehydrogenase / alcohol dehydrogenase: J2J99_23690; alcohol dehydrogenase, propanol-preferring: J2J99_06315, J2J99_26370.
  trans-3-Chloroallyl aldehyde <=> trans-3-Chloroacrylic acid. trans-3-Chloroallyl aldehyde + H2O <=> trans-3-Chloroacrylic acid + 2 H+ (R05237, EC 1.2.1.3). Catalysed by aldehyde dehydrogenase (NAD+): J2J99_22255, J2J99_23825.
  cis-3-Chloro-2-propene-1-ol <=> cis-3-Chloroallyl aldehyde. cis-3-Chloro-2-propene-1-ol + NAD+ <=> cis-3-Chloroallyl aldehyde + NADH + H+ (R05234, EC 1.1.1.1). Catalysed by alcohol dehydrogenase: J2J99_06315, J2J99_12885; S-(hydroxymethyl)glutathione dehydrogenase / alcohol dehydrogenase: J2J99_23690; alcohol dehydrogenase, propanol-preferring: J2J99_06315, J2J99_26370.
  cis-3-Chloroallyl aldehyde <=> cis-3-Chloroacrylic acid. cis-3-Chloroallyl aldehyde + H2O <=> cis-3-Chloroacrylic acid + 2 H+ (R05238, EC 1.2.1.3). Catalysed by aldehyde dehydrogenase (NAD+): J2J99_22255, J2J99_23825.
  3-Vinylcatechol <=> 2-Hydroxy-6-oxoocta-2,4,7-trienoate. 3-Vinylcatechol + Oxygen <=> 2-Hydroxy-6-oxoocta-2,4,7-trienoate (R05404, EC 1.13.11.2). Catalysed by catechol 2,3-dioxygenase: J2J99_06520.
  3-(3-Hydroxyphenyl)propanoic acid <=> 3-(2,3-Dihydroxyphenyl)propanoate. 3-(3-Hydroxyphenyl)propanoic acid + Oxygen + NADH + H+ <=> 3-(2,3-Dihydroxyphenyl)propanoate + H2O + NAD+ (R06786, EC 1.14.13.127). Catalysed by 3-(3-hydroxy-phenyl)propionate hydroxylase: J2J99_22400.
  Phenylpropanoate <=> cis-3-(Carboxy-ethyl)-3,5-cyclo-hexadiene-1,2-diol. Phenylpropanoate + Oxygen + NADH + H+ <=> cis-3-(Carboxy-ethyl)-3,5-cyclo-hexadiene-1,2-diol + NAD+ (R06782, EC 1.14.12.19). Catalysed by 3-phenylpropionate/trans-cinnamate dioxygenase ferredoxin reductase component: J2J99_07130, J2J99_29160, J2J99_33455; 3-phenylpropionate/trans-cinnamate dioxygenase ferredoxin component: J2J99_29165, J2J99_33450.
  4-Chlorocatechol <=> 3-Chloro-cis,cis-muconate. 4-Chlorocatechol + Oxygen <=> 3-Chloro-cis,cis-muconate (R04258, EC 1.13.11.1). Catalysed by catechol 1,2-dioxygenase: J2J99_09930.
  4-Chlorocatechol <=> 5-Chloro-2-hydroxymuconic semialdehyde. 4-Chlorocatechol + Oxygen <=> 5-Chloro-2-hydroxymuconic semialdehyde (R05406, EC 1.13.11.2). Catalysed by catechol 2,3-dioxygenase: J2J99_06520.
  Lactoyl-CoA <=> (S)-Lactate. Lactoyl-CoA + Acetate <=> (S)-Lactate + Acetyl-CoA (R05508, EC 2.8.3.1). Catalysed by propionate CoA-transferase: J2J99_08825.
  Hydroxyatrazine <=> N-Isopropylammelide. Hydroxyatrazine + H2O <=> N-Isopropylammelide + Ethylamine (R05559, EC 3.5.4.43). Catalysed by hydroxydechloroatrazine ethylaminohydrolase: J2J99_24935.
  Urea-1-carboxylate <=> CO2. Urea-1-carboxylate + H2O <=> 2 CO2 + 2 Ammonia (R00005, EC 3.5.1.54). Catalysed by allophanate hydrolase: atzF (J2J99_33320).
  Biuret <=> Urea-1-carboxylate. Biuret + H2O <=> Urea-1-carboxylate + Ammonia (R05563, EC 3.5.1.84). Catalysed by biuret amidohydrolase: J2J99_28360.
  2-Chloro-4-hydroxy-6-amino-1,3,5-triazine <=> Ammelide. 2-Chloro-4-hydroxy-6-amino-1,3,5-triazine + H2O <=> Ammelide + Hydrochloric acid (R06966, EC 3.5.4.43). Catalysed by hydroxydechloroatrazine ethylaminohydrolase: J2J99_24935.
  D-Mannonate <=> 2-Dehydro-3-deoxy-D-gluconate. D-Mannonate <=> 2-Dehydro-3-deoxy-D-gluconate + H2O (R05606, EC 4.2.1.8). Catalysed by mannonate dehydratase: J2J99_10845, uxuA (J2J99_33225).
  Ferulate <=> Feruloyl-CoA. Ferulate + CoA + ATP <=> Feruloyl-CoA + Products of ATP breakdown (R05744, EC 6.2.1.34). Catalysed by trans-feruloyl-CoA synthase: J2J99_23595.
  Limonene-1,2-epoxide <=> Limonene-1,2-diol. Limonene-1,2-epoxide + H2O <=> Limonene-1,2-diol (R05784, EC 3.3.2.8). Catalysed by limonene-1,2-epoxide hydrolase: J2J99_15555.
  2,5-Dichloro-4-oxohex-2-enedioate <=> 2-Chloro-3-oxoadipate. 2,5-Dichloro-4-oxohex-2-enedioate + 2 NADH + 2 H+ <=> 2-Chloro-3-oxoadipate + Hydrochloric acid + 2 NAD+ (R06848, EC 1.3.1.32). Catalysed by maleylacetate reductase: J2J99_28415.
  1-Hydroxymethylnaphthalene <=> 1-Naphthaldehyde. 1-Hydroxymethylnaphthalene + NAD+ <=> 1-Naphthaldehyde + NADH + H+ (R06917, EC 1.1.1.1). Catalysed by alcohol dehydrogenase: J2J99_06315, J2J99_12885; S-(hydroxymethyl)glutathione dehydrogenase / alcohol dehydrogenase: J2J99_23690; alcohol dehydrogenase, propanol-preferring: J2J99_06315, J2J99_26370.
  (2-Naphthyl)methanol <=> 2-Naphthaldehyde. (2-Naphthyl)methanol + NAD+ <=> 2-Naphthaldehyde + NADH + H+ (R06927, EC 1.1.1.1). Catalysed by alcohol dehydrogenase: J2J99_06315, J2J99_12885; S-(hydroxymethyl)glutathione dehydrogenase / alcohol dehydrogenase: J2J99_23690; alcohol dehydrogenase, propanol-preferring: J2J99_06315, J2J99_26370.
  Phenylacetonitrile <=> 2-Phenylacetamide. Phenylacetonitrile + H2O <=> 2-Phenylacetamide (R07854, EC 4.2.1.84). Catalysed by nitrile hydratase subunit alpha: nthA; nitrile hydratase subunit beta: nthB.
  Phenylacetonitrile <=> Phenylacetic acid. Phenylacetonitrile + 2 H2O <=> Phenylacetic acid + Ammonia (R07855, EC 3.5.5.1). Catalysed by nitrilase: J2J99_03815, J2J99_32125.
  (S)-Mandelate <=> alpha-Oxo-benzeneacetic acid. (S)-Mandelate + FMN <=> alpha-Oxo-benzeneacetic acid + Reduced FMN (R07664, EC 1.1.99.31). Catalysed by (S)-mandelate dehydrogenase: J2J99_03850.
  Bromoxynil <=> 3,5-Dibromo-4-hydroxybenzamide. Bromoxynil + H2O <=> 3,5-Dibromo-4-hydroxybenzamide (R07780, EC 4.2.1.84). Catalysed by nitrile hydratase subunit alpha: nthA; nitrile hydratase subunit beta: nthB.
  Benzonitrile <=> Benzoate. Benzonitrile + 2 H2O <=> Benzoate + Ammonia (R05591, EC 3.5.5.1). Catalysed by nitrilase: J2J99_03815, J2J99_32125.
  Benzonitrile <=> Benzamide. Benzonitrile + H2O <=> Benzamide (R05596, EC 4.2.1.84). Catalysed by nitrile hydratase subunit alpha: nthA; nitrile hydratase subunit beta: nthB.
  Trinitrotoluene <=> 4-Hydroxylamino-2,6-dinitrotoluene. Trinitrotoluene + 2 NADPH + 2 H+ <=> 4-Hydroxylamino-2,6-dinitrotoluene + 2 NADP+ + H2O (R08014, EC 1.-.-.-). Catalysed by N-ethylmaleimide reductase: J2J99_15680, J2J99_25495.
  Trinitrotoluene <=> 4-Hydroxylamino-2,6-dinitrotoluene. Trinitrotoluene + 2 NADH + 2 H+ <=> 4-Hydroxylamino-2,6-dinitrotoluene + 2 NAD+ + H2O (R08017, EC 1.-.-.-). Catalysed by N-ethylmaleimide reductase: J2J99_15680, J2J99_25495.
  Trinitrotoluene <=> 2-Hydroxylamino-4,6-dinitrotoluene. Trinitrotoluene + 2 NADH + 2 H+ <=> 2-Hydroxylamino-4,6-dinitrotoluene + 2 NAD+ + H2O (R08042, EC 1.-.-.-). Catalysed by N-ethylmaleimide reductase: J2J99_15680, J2J99_25495.
  3-Fluorocatechol <=> 2-Fluoro-cis,cis-muconate. 3-Fluorocatechol + Oxygen <=> 2-Fluoro-cis,cis-muconate (R08114, EC 1.13.11.1). Catalysed by catechol 1,2-dioxygenase: J2J99_09930.
  4-Fluorocatechol <=> 3-Fluoro-cis,cis-muconate. 4-Fluorocatechol + Oxygen <=> 3-Fluoro-cis,cis-muconate (R08115, EC 1.13.11.1). Catalysed by catechol 1,2-dioxygenase: J2J99_09930.
  L-Fucose <=> L-Fucono-1,5-lactone. L-Fucose + NAD+ <=> L-Fucono-1,5-lactone + NADH + H+ (R08926, EC 1.1.1.122). Catalysed by D-threo-aldose 1-dehydrogenase: J2J99_02635.
  L-Fuconate <=> 2-Dehydro-3-deoxy-L-fuconate. L-Fuconate <=> 2-Dehydro-3-deoxy-L-fuconate + H2O (R03688, EC 4.2.1.68). Catalysed by L-fuconate dehydratase: J2J99_29070.
  2-Dehydro-3-deoxy-L-fuconate <=> 2,4-Diketo-3-deoxy-L-fuconate. 2-Dehydro-3-deoxy-L-fuconate + NAD+ <=> 2,4-Diketo-3-deoxy-L-fuconate + NADH + H+ (R10690, EC 1.1.1.434). Catalysed by 2-dehydro-3-deoxy-L-fuconate 4-dehydrogenase: J2J99_29075.
  Tetrachlorocatechol <=> Tetrachloro-cis,cis-muconate. Tetrachlorocatechol + Oxygen <=> Tetrachloro-cis,cis-muconate (R09134, EC 1.13.11.1). Catalysed by catechol 1,2-dioxygenase: J2J99_09930.
  2,3,5-Trichloromaleylacetate <=> 2,4-Dichloro-3-oxoadipate. 2,3,5-Trichloromaleylacetate + 2 NADH + 2 H+ <=> 2,4-Dichloro-3-oxoadipate + 2 NAD+ + Hydrochloric acid (R09137, EC 1.3.1.32). Catalysed by maleylacetate reductase: J2J99_28415.
  2,3,5-Trichloromaleylacetate <=> 2,4-Dichloro-3-oxoadipate. 2,3,5-Trichloromaleylacetate + 2 NADPH + 2 H+ <=> 2,4-Dichloro-3-oxoadipate + 2 NADP+ + Hydrochloric acid (R09138, EC 1.3.1.32). Catalysed by maleylacetate reductase: J2J99_28415.
  2-Chloro-5-methylmaleylacetate <=> 5-Methylmaleylacetate. 2-Chloro-5-methylmaleylacetate + NADH + H+ <=> 5-Methylmaleylacetate + NAD+ + Hydrochloric acid (R09223, EC 1.3.1.32). Catalysed by maleylacetate reductase: J2J99_28415.
  5-Methylmaleylacetate <=> 2-Methyl-3-oxoadipate. 5-Methylmaleylacetate + NADH + H+ <=> 2-Methyl-3-oxoadipate + NAD+ (R09224, EC 1.3.1.32). Catalysed by maleylacetate reductase: J2J99_28415.
  (4S)-Limonene-1,2-epoxide <=> (1R,2R,4S)-Limonene-1,2-diol. (4S)-Limonene-1,2-epoxide + H2O <=> (1R,2R,4S)-Limonene-1,2-diol (R09387, EC 3.3.2.8). Catalysed by limonene-1,2-epoxide hydrolase: J2J99_15555.
  1D-chiro-Inositol <=> 1-Keto-D-chiro-inositol. 1D-chiro-Inositol + NAD+ <=> 1-Keto-D-chiro-inositol + NADH + H+ (R09951, EC 1.1.1.369). Catalysed by myo-inositol 2-dehydrogenase / D-chiro-inositol 1-dehydrogenase: iolG.
  1-Keto-D-chiro-inositol <=> 2,4,6/3,5-Pentahydroxycyclohexanone (R09952, EC 5.3.99.11). Catalysed by 2-keto-myo-inositol isomerase: J2J99_29180.
  Methanesulfonic acid <=> Sulfite. Methanesulfonic acid + Reduced FMN + Oxygen <=> FMN + Sulfite + H2O + Formaldehyde (R10206, EC 1.14.14.34, 1.14.14.5). Catalysed by FMN reductase: msuE (J2J99_30270), msuE (J2J99_32175).
  2,6-Dihydroxybenzoate <=> Resorcinol. 2,6-Dihydroxybenzoate <=> Resorcinol + CO2 (R11353, EC 4.1.1.103). Catalysed by gamma-resorcylate decarboxylase: tsdA (J2J99_28410).
  Resorcinol <=> Benzene-1,2,4-triol. Resorcinol + FADH2 + Oxygen <=> Benzene-1,2,4-triol + FAD + H2O (R11348, EC 1.14.14.27). Catalysed by resorcinol 4-hydroxylase (FADH2): J2J99_28405; resorcinol 4-hydroxylase (FADH2) reductase component: J2J99_28400.
  Guanidine <=> Carboxyguanidine. ATP + Guanidine + HCO3- <=> ADP + Orthophosphate + Carboxyguanidine (R13626, EC 6.3.4.26). Catalysed by urea/guanidine carboxylase: uca (J2J99_33325).
  Carboxyguanidine <=> Urea-1-carboxylate. Carboxyguanidine + H2O <=> Urea-1-carboxylate + Ammonia (R13628, EC 3.5.1.140). Catalysed by carboxyguanidine deiminase: J2J99_33335; carboxyguanidine deiminase: J2J99_33330.
  Triuret <=> 1-Carboxybiuret. Triuret + H2O <=> 1-Carboxybiuret + Ammonia (R13636, EC 3.5.2.-). Catalysed by triuret hydrolase: J2J99_28350.

[Other genes on the map]
  kduI (J2J99_28675): 5-dehydro-4-deoxy-D-glucuronate isomerase [K01815; EC 5.3.1.17]
  J2J99_02485: transporter [K02431; EC 5.1.3.29]
  J2J99_02630: ribose ABC transporter [K02431; EC 5.1.3.29]
  J2J99_05240: fucose dissimilation pathway protein FucU [K02431; EC 5.1.3.29]
  J2J99_26340: fucose-binding protein [K02431; EC 5.1.3.29]
  J2J99_31125: fucose-binding protein [K02431; EC 5.1.3.29]
  J2J99_32050: RbsD/FucU family protein [K02431; EC 5.1.3.29]
  J2J99_12195: (2Fe-2S)-binding protein [K04755]
  sfnG (J2J99_30265): dimethyl sulfone monooxygenase SfnG [K17228; EC 1.14.14.35]
  sfnG (J2J99_32180): dimethyl sulfone monooxygenase SfnG [K17228; EC 1.14.14.35]
  J2J99_23600: p-hydroxycinnamoyl CoA hydratase/lyase [K18383; EC 4.1.2.61]
  J2J99_27950: cupin domain-containing protein [K26933; EC 4.2.99.25]

[Modules complete in this genome]
  Pentose phosphate pathway (Pentose phosphate cycle) (M00004)
  Pentose phosphate pathway, oxidative phase, glucose-6P => ribulose-5P (M00006)
  Pentose phosphate pathway, non-oxidative phase, fructose-6P => ribose-5P (M00007)
  Entner-Doudoroff pathway, glucose-6P => glyceraldehyde-3P + pyruvate (M00008)
  Assimilatory nitrate reduction, nitrate => ammonia (M00531)
  Phosphate acetyltransferase-acetate kinase pathway, acetyl-CoA => acetate (M00579)
  CAM (Crassulacean acid metabolism), light (M00169)
  Nitrogen fixation, nitrogen => ammonia (M00175)
  Ectoine degradation, ectoine => aspartate (M00919)

[Related pathways]
  Glycolysis / Gluconeogenesis; Citrate cycle (TCA cycle); Pentose phosphate pathway; Fructose and mannose metabolism; Ascorbate and aldarate metabolism; Purine metabolism; Glycine, serine and threonine metabolism; Lysine biosynthesis; Lysine degradation; Tyrosine metabolism; Phenylalanine metabolism; Chlorocyclohexane and chlorobenzene degradation; Benzoate degradation; Fluorobenzoate degradation; Phosphonate and phosphinate metabolism; Inositol phosphate metabolism; Pyruvate metabolism; Xylene degradation; Toluene degradation; Chloroalkane and chloroalkene degradation; Naphthalene degradation; Aminobenzoate degradation; Glyoxylate and dicarboxylate metabolism; Nitrotoluene degradation; Styrene degradation; Methane metabolism; Carbon fixation by Calvin cycle; Other carbon fixation pathways; Vitamin B6 metabolism; Nicotinate and nicotinamide metabolism; Atrazine degradation; Limonene degradation; Pinene, camphor and geraniol degradation; Nitrogen metabolism; Sulfur metabolism; Caprolactam degradation
